One subsystem of ArabidopsisCoreModel (emilpaulitz/PCM), a genome-scale metabolic model of Arabidopsis thaliana: 3 reactions and 5 genes.

reaction | equation | compartment | EC | gene rule | PMID
Tetrahydrodipicolinate synthase | Pyruvate + Aspartate 4-semialdehyde → H2O + H+ + (2S,4S)-4-Hydroxy-2,3,4,5-tetrahydrodipicolinate | chloroplast | 4.3.3.7 | DHDPS2 [At2g45440] or DHDPS1 [At3g60880] | -
DAP aminotransferase | H2O + H+ + L-Glutamate + 2,3,4,5-Tetrahydrodipicolinate → 2-Oxoglutarate + Diaminopimelate | chloroplast | 2.6.1.83 | AGD2 [At4g33680] | -
DAP decarboxylase | H+ + meso-Diaminopimelate → CO2 + L-Lysine | chloroplast | 4.1.1.20 | AT3G14390 [At3g14390] or AT5G11880 [At5g11880] | -

Genes: DHDPS2, DHDPS1, AGD2, AT3G14390, AT5G11880

Subsystem: lysine synthesis,MetaCyc:L-lysine biosynthesis VI